Alanine and Aspartate Metabolism in Escherichia coli str. K-12 substr. MG1655
Subsystem of HMBS (BioSystemsUM/BioISO), a genome-scale metabolic model of Escherichia coli str. K-12 substr. MG1655. It holds 9 reactions and 12 genes.

reaction | equation | compartment | EC | gene rule | PMID
ALAR: alanine racemase | L-Alanine <=> D-Alanine | cytoplasm | 5.1.1.1 | dadX [b1190] or alr [b4053] | -
DAAD: D-Amino acid dehydrogenase | D-Alanine + FAD + H2O => FADH2 + Ammonium + Pyruvate | cytoplasm | 1.4.99.1 | dadA [b1189] | -
ALATA_L: L-alanine transaminase | 2-Oxoglutarate + L-Alanine <=> L-Glutamate + Pyruvate | cytoplasm | 2.6.1.2 | alaA [b2290] or alaC [b2379] | -
ASPTA: aspartate transaminase | 2-Oxoglutarate + L-Aspartate <=> L-Glutamate + Oxaloacetate | cytoplasm | 2.6.1.1 | aspC [b0928] | -
ASNNpp: L-asparaginase | L-Asparagine + H2O => L-Aspartate + Ammonium | periplasm | 3.5.1.1 | ansB [b2957] | -
ASNN: L-asparaginase | L-Asparagine + H2O => L-Aspartate + Ammonium | cytoplasm | 3.5.1.1 | ansA [b1767] or iaaA [b0828] | -
ASNS1: asparagine synthase (glutamine-hydrolysing) | L-Aspartate + ATP + L-Glutamine + H2O => AMP + L-Asparagine + L-Glutamate + H+ + Diphosphate | cytoplasm | 6.3.5.4 | asnB [b0674] | -
ASNS2: asparagine synthetase | L-Aspartate + ATP + Ammonium => AMP + L-Asparagine + H+ + Diphosphate | cytoplasm | 6.3.1.1 | asnA [b3744] | -
ASPT: L-aspartase | L-Aspartate => Fumarate + Ammonium | cytoplasm | 4.3.1.1 | aspA [b4139] | -